A KEGG organism pathway
Organism: Achromobacter sp. HNDS-1 (Prokaryotes > Bacteria > Betaproteobacteria > Achromobacter)
Derived from the reference map by orthology, which does not show that the pathway is active here.
Only part of this genome's gene assignments is listed here.

Reactions
3-Fluoro-cis,cis-muconate <=> 4-Fluoromuconolactone (R08116, EC 5.5.1.1). Catalysed by muconate cycloisomerase: ABFG95_27510.

Name of this pathway: Fluorobenzoate degradation - Achromobacter sp. HNDS-1
KEGG pathway achh00364
Class: Metabolism > Xenobiotics biodegradation and metabolism
